One subsystem of AGORA2 Enterococcus faecium VRE 13, a genome-scale metabolic model of Enterococcus faecium VRE 13, version 2.01: 4 reactions and 5 genes.

1. Alanyl Aminopeptidase (Cys-Gly), EC 3.4.11.1, 3.4.11.2, 3.4.11.23, 3.4.13.-, 3.4.13.18
   L-cysteinylglycine + H2O → L-cysteine + Glycine  (cytosol)
   Genes: SMC_RS16330 or SMC_RS16850 or SMC_RS05925

2. Gamma-Glutamylcysteine Synthetase, EC 6.3.2.2
   ATP + L-cysteine + L-glutamate → ADP + gamma-L-Glutamyl-L-cysteine + H+ + phosphate  (cytosol)
   Genes: SMC_RS04345

3. Glutathione Synthetase, EC 6.3.2.3
   ATP + gamma-L-Glutamyl-L-cysteine + Glycine → ADP + Reduced glutathione + H+ + phosphate  (cytosol)
   Genes: SMC_RS04345

4. glutathione disulfide reductase, EC 1.8.1.7
   2 Reduced glutathione + NADP+ ⇌ Oxidized glutathione + H+ + NADPH  (cytosol)
   Genes: SMC_RS08960

Genes: SMC_RS16330, SMC_RS16850, SMC_RS05925, SMC_RS04345, SMC_RS08960

Subsystem: Glutathione metabolism